AGORA2 Clostridium clostridioforme 90A4: genome-scale metabolic model of Clostridium clostridioforme 90A4 (version 2.01)
AGORA2 reconstructs the metabolism of human-associated microbes: drafts from KBase/ModelSEED refined with the DEMETER pipeline (Heinken et al. 2023, PMID 36658342).

The model has 2464 reactions, 2231 metabolites and 1747 genes. Metabolites by compartment: cytosol 1761, extracellular space 470.

Subsystems (reactions, genes):
- Transport, extracellular: 487, 306
- Exchange/demand reaction: 481, 146
- Glycerophospholipid metabolism: 179, 67
- Drug metabolism: 174, 7
- Fatty acid synthesis: 97, 17
- Nucleotide interconversion: 64, 79
- Glycolysis/gluconeogenesis: 38, 89
- Cell wall biosynthesis: 36, 41
- Xenobiotics metabolism: 36, 38
- Valine, leucine, and isoleucine metabolism: 31, 34
- Vitamin B12 metabolism: 31, 31
- Pentose and glucuronate interconversions: 29, 76
- Pyruvate metabolism: 29, 63
- Arginine and proline metabolism: 27, 57
- Starch and sucrose metabolism: 25, 50
- Pentose phosphate pathway: 24, 85
- Fructose and mannose metabolism: 24, 71
- Folate metabolism: 22, 26
- Pyrimidine synthesis: 22, 20
- Aminosugar metabolism: 21, 48
- Flavonoid, isoflavonoid, and polyphenol metabolism: 21, 14
- NAD metabolism: 21, 28
- Methionine and cysteine metabolism: 20, 41
- Peptide metabolism: 19, 5
- Glycine, serine, alanine, and threonine metabolism: 19, 49
- Pyrimidine catabolism: 18, 29
- Lysine metabolism: 17, 26
- Citric acid cycle: 17, 21
- Histidine metabolism: 16, 20
- Purine catabolism: 15, 38
- Terpenoid backbone biosynthesis: 15, 17
- Ubiquinone and other terpenoid-quinone biosynthesis: 14, 1
- Phenylalanine metabolism: 14, 24
- Tryptophan metabolism: 13, 22
- Fatty acid oxidation: 13, 25
- Thiamine metabolism: 13, 21
- Vitamin B2 metabolism: 13, 22
- Reactions with no subsystem: 13, 18
- Vitamin B6 metabolism: 12, 23
- Glyoxylate and dicarboxylate metabolism: 12, 24
- Miscellaneous: 11, 26
- Purine synthesis: 11, 12
- CoA synthesis: 10, 11
- Propanoate metabolism: 10, 26
- Inositol phosphate metabolism: 10, 7
- Alanine and aspartate metabolism: 10, 22
- Glutamate metabolism: 10, 28
- Beta-alanine metabolism: 9, 16
- Urea cycle: 9, 19
- Galactose metabolism: 9, 24
- Sulfur metabolism: 8, 24
- Bile acid metabolism: 8, 8
- Ascorbate and aldarate metabolism: 7, 12
- Tyrosine metabolism: 7, 30
- Plant polysaccharide degradation: 7, 20
- N-glycan degradation: 6, 11
- Butanoate metabolism: 6, 13
- Sphingolipid metabolism: 6, 10
- Glutathione metabolism: 6, 13
- Methane metabolism: 5, 12
- Heme synthesis: 5, 4
- Nucleotide sugar metabolism: 5, 11
- O-glycan degradation: 5, 2
- Caffeine metabolism: 4, 2
- Nucleotide salvage pathway: 4, 5
- Cholesterol metabolism: 4, 4
- Geraniol degradation: 4, 12
- Lipopolysaccharide biosynthesis: 4, 8
- Vitamin A metabolism: 4, 12
- Unassigned: 4, 9
- Aminobenzoate degradation: 3, 4
- Biotin metabolism: 3, 9
- Steroid metabolism: 3, 4
- Others: 3, 4
- Squalene and cholesterol synthesis: 3, 7
- Nitrogen metabolism: 3, 5
- Fatty acid biosynthesis: 3, 1
- Taurine and hypotaurine metabolism: 3, 5
- Isoquinoline alkaloid biosynthesis: 3, 5
- Toluene degradation: 2, 2
- Atrazine degradation: 2, 3
- Benzoate degradation: 2, 3
- Polyketide sugar unit biosynthesis: 2, 2
- Xylene degradation: 2, 1
- Bile acid synthesis: 2, 8
- Limonene and pinene degradation: 2, 2
- Naphthalene degradation: 2, 3
- ROS detoxification: 2, 4
- D-Arginine and D-ornithine metabolism: 2, 1
- Tropane, piperidine and pyridine alkaloid biosynthesis: 1, 1
- Zeatin biosynthesis: 1, 1
- Nicotine degradation: 1, 1
- Heparan sulfate degradation: 1, 2
- tRNA Charging: 1, 1
- Inorganic ion metabolism: 1, 1
- Glycosphingolipid metabolism: 1, 8
- Primary amine metabolism: 1, 1
- Oxalate metabolism: 1, 1
- Cyanoamino acid metabolism: 1, 7
- Histone phosphorylation: 1, 2
- Oxidative phosphorylation: 1, 3
- Porphyrin and chlorophyll metabolism: 1, 1
- Lipoate metabolism: 1, 1
- Carbon fixation in photosynthetic organisms: 1, 2
- Biosynthesis of siderophore group nonribosomal peptides: 1, 1
- Selenoamino acid metabolism: 1, 1